Path2Models BMID000000140737: Glutathione metabolism
Organism: Prosthecochloris vibrioformis (strain DSM 265)
5 reactions and 6 genes.
The model assigns no subsystems; reactions are grouped by the KEGG pathway of their KEGG reaction, so a group may be only a fragment of its pathway. Arrows are two-way because the pipeline did not curate directions.

- CO(2) + D-ribulose 5-phosphate(2-) + NADPH ⇌ 6-phosphonatooxy-D-gluconate + NADP(+) in the intracellular. 6-phospho-D-gluconate:NADP+ 2-oxidoreductase (decarboxylating) (EC 1.1.1.-, 1.1.1.44), encoded by Cvib_0374 or MetaCyc_GHNQ_383_MONOMER.
- H(+) + 6-O-phosphono-D-glucono-1,5-lactone + NADPH ⇌ NADP(+) + beta-D-glucose 6-phosphate(2-) in the intracellular. D-glucose-6-phosphate:NADP+ 1-oxidoreductase (EC 1.1.1.49), encoded by Cvib_0375 or MetaCyc_GHNQ_384_MONOMER.
- CO(2) + 2-oxoglutarate + NADPH ⇌ NADP(+) + isocitrate(3-) in the intracellular. Isocitrate:NADP+ oxidoreductase (decarboxylating) (EC 1.1.1.42), encoded by Cvib_0507.
- H2O + L-cysteinylglycine ⇌ glycine + L-cysteine zwitterion in the intracellular. L-cysteinylglycine dipeptidase (EC 3.4.11.1, 3.4.11.2, 3.4.11.23, 3.4.13.-, 3.4.13.18, 3.4.13.3), encoded by Cvib_0947.
- H2O + R-S-Cysteinylglycine ⇌ S-alkyl-L-cysteine + glycine in the intracellular. R04951 (EC 3.4.11.1, 3.4.11.2, 3.4.11.23, 3.4.13.-), encoded by Cvib_0947.